Pathway: Citrate cycle (TCA cycle) - Mesomycoplasma hyopneumoniae 168
KEGG pathway mhn00020
Organism: Mesomycoplasma hyopneumoniae 168 (Prokaryotes > Bacteria > Mycoplasmatota > Mesomycoplasma)
Derived from the reference map by orthology, which does not show that the pathway is active here.
Class: Metabolism > Carbohydrate metabolism

The citrate cycle (TCA cycle, Krebs cycle) is an important aerobic pathway for the final steps of the oxidation of carbohydrates and fatty acids. The cycle starts with acetyl-CoA, the activated form of acetate, derived from glycolysis and pyruvate oxidation for carbohydrates and from beta oxidation of fatty acids. The two-carbon acetyl group in acetyl-CoA is transferred to the four-carbon compound of oxaloacetate to form the six-carbon compound of citrate. In a series of reactions two carbons in citrate are oxidized to CO2 and the reaction pathway supplies NADH for use in the oxidative phosphorylation and other metabolic processes. The pathway also supplies important precursor metabolites including 2-oxoglutarate. At the end of the cycle the remaining four-carbon part is transformed back to oxaloacetate. According to the genome sequence data, many organisms seem to lack genes for the full cycle, but contain genes for specific segments.

Pyruvate oxidation, pyruvate => acetyl-CoA (module M00307, complete in this genome)
1. Pyruvate + Thiamin diphosphate => 2-(alpha-Hydroxyethyl)thiamine diphosphate. Pyruvate + Thiamin diphosphate <=> 2-(alpha-Hydroxyethyl)thiamine diphosphate + CO2 (R00014, EC 1.2.4.1). Catalysed by pyruvate dehydrogenase E1 component subunit alpha: pdhA (MHP168_186); pyruvate dehydrogenase E1 component subunit beta: pdhB (MHP168_185).
2. 2-(alpha-Hydroxyethyl)thiamine diphosphate + Enzyme N6-(lipoyl)lysine <=> [Dihydrolipoyllysine-residue acetyltransferase] S-acetyldihydrolipoyllysine + Thiamin diphosphate (R03270, EC 1.2.4.1). Catalysed by pyruvate dehydrogenase E1 component subunit alpha: pdhA; pyruvate dehydrogenase E1 component subunit beta: pdhB.
3. [Dihydrolipoyllysine-residue acetyltransferase] S-acetyldihydrolipoyllysine <=> Acetyl-CoA + Enzyme N6-(dihydrolipoyl)lysine. Acetyl-CoA + Enzyme N6-(dihydrolipoyl)lysine <=> CoA + [Dihydrolipoyllysine-residue acetyltransferase] S-acetyldihydrolipoyllysine (R02569, EC 2.3.1.12). Catalysed by pyruvate dehydrogenase E2 component (dihydrolipoyllysine-residue acetyltransferase): pdhC (MHP168_513).
  Alternative to steps 1-3: Pyruvate => Acetyl-CoA. Pyruvate + CoA + NAD+ <=> Acetyl-CoA + CO2 + NADH + H+ (R00209, EC 1.2.1.104). Catalysed by pyruvate dehydrogenase E1 component subunit alpha: pdhA; pyruvate dehydrogenase E1 component subunit beta: pdhB; dihydrolipoyl dehydrogenase: pdhD-1 (MHP168_578), pdhD (MHP168_514); pyruvate dehydrogenase E2 component (dihydrolipoyllysine-residue acetyltransferase): pdhC.
4. Enzyme N6-(dihydrolipoyl)lysine <=> Enzyme N6-(lipoyl)lysine. Enzyme N6-(dihydrolipoyl)lysine + NAD+ <=> Enzyme N6-(lipoyl)lysine + NADH + H+ (R07618, EC 1.8.1.4). Catalysed by dihydrolipoyl dehydrogenase: pdhD-1, pdhD.

Modules complete in this genome
  Pyruvate oxidation, pyruvate => acetyl-CoA (M00307)
